Chloroalkane and chloroalkene degradation in Mycobacterium marinum
Subsystem of 1781.90 (emmamglass/ProbioticsAndWomensHealth), a genome-scale metabolic model of Mycobacterium marinum. It holds 9 reactions and 39 genes.
The model file names no subsystems; reactions are grouped by the subsystem or pathway that their identifiers have in BiGG, VMH, KEGG or MetaCyc, so a group may be only a fragment of its pathway.
Identifiers like mli:MULP_04137 are KEGG genes, often of other species, which seem to stand in for this genome's matching genes.

1. Chloroacetaldehyde:NAD+ oxidoreductase (rxn03598_c), EC 1.2.1.-, 1.2.1.3
   2-Chloroethanal + H2O + NAD <=> Chloroacetic acid + NADH + 2 H+  (cytosol)
   Genes: mli:MULP_04137 or mmi:MMAR_2875 or mmi:MMAR_0472 or mmi:MMAR_4246 or mmi:MMAR_0359 or mmi:MMAR_4928 or mli:MULP_01400 or mmi:MMAR_4322 or mmi:MMAR_4714

2. cis-1,3-Dichloropropene chlorohydrolase (rxn03669_c), EC 3.8.1.5
   cis-1,3-Dichloropropene + H2O <=> H+ + Cl- + cis-3-Chloro-2-propene-1-ol  (cytosol)
   Genes: rhoz:GXP67_10580 or mmi:MMAR_0112 or mict:FIU95_07325 or mli:MULP_04652 or mmi:MMAR_3472 or mmi:MMAR_2710 or nbr:O3I_000045 or mli:MULP_04277

3. 1,2-Dichloroethane halidohydrolase (rxn03596_c), EC 3.8.1.5
   Dutch liquid + H2O <=> 2-Chloroethanol + H+ + Cl-  (cytosol)
   Genes: rhoz:GXP67_10580 or mmi:MMAR_0112 or mict:FIU95_07325 or mli:MULP_04652 or mmi:MMAR_3472 or mmi:MMAR_2710 or nbr:O3I_000045 or mli:MULP_04277

4. trans-1,3-Dichloropropene chlorohydrolase (rxn03668_c), EC 3.8.1.5
   trans-1,3-Dichloropropene + H2O <=> trans-3-Chloro-2-propene-1-ol + H+ + Cl-  (cytosol)
   Genes: rhoz:GXP67_10580 or mmi:MMAR_0112 or mict:FIU95_07325 or mli:MULP_04652 or mmi:MMAR_3472 or mmi:MMAR_2710 or nbr:O3I_000045 or mli:MULP_04277

5. cis-3-Chloro-2-propene-1-ol:NAD+ oxidoreductase (rxn14089_c), EC 1.1.1.1
   cis-3-Chloro-2-propene-1-ol + NAD <=> NADH + H+ + cis-3-Chloroallyl aldehyde  (cytosol)
   Genes: rpb:RPB_1148 or efa:EF0111 or bts:Btus_1061 or lbj:LBJ_2359 or lpb:SH83_00360 or mdx:BTO20_12475 or aswu:HUW51_13725 or mmi:MMAR_2782 or efd:EFD32_0104 or mmi:MMAR_2739 or mmi:MMAR_4110 or mmi:MMAR_4935 or lic:LIC_11586 or gpo:GPOL_c28920 or mli:MULP_05152 or mthn:4412656_03991 or mmi:MMAR_0405

6. rxn06890 (rxn06890_c), EC 1.2.1.3
   cis-3-Chloroallyl aldehyde + H2O => cis-3-Chloroacrylic acid + 3 H+  (cytosol)
   Genes: mli:MULP_04137 or mmi:MMAR_2875 or mmi:MMAR_0472 or mmi:MMAR_4246 or mmi:MMAR_0359 or mmi:MMAR_4928 or mli:MULP_01400 or mmi:MMAR_4322 or mmi:MMAR_4714

7. ethylene oxide hydrolase (rxn04074_c), EC 3.3.2.10
   1,2-Ethanediol => Ethylene oxide + H2O  (cytosol)
   Genes: tbh:Tbon_07320

8. Reduced Ferredoxin:Acetylene Oxidoreductase (Atp-Hydrolysing) (rxn06926_c), EC 1.18.6.1
   Ethyne + H2O + ATP + H+ + Reducedferredoxin <=> Ethylene + ADP + Phosphate + Oxidizedferredoxin  (cytosol)
   Genes: mig:Metig_1419 or geo:Geob_2455 or chd:Calhy_2145

9. rxn03744 (rxn03744_c), EC 1.14.13.69
   Ethylene + NADH + O2 + H+ => H2O + NAD + Ethylene oxide  (cytosol)
   Genes: nca:Noca_4808

Genes: mli:MULP_04137, mmi:MMAR_2875, mmi:MMAR_0472, mmi:MMAR_4246, mmi:MMAR_0359, mmi:MMAR_4928, mli:MULP_01400, mmi:MMAR_4322, mmi:MMAR_4714, rpb:RPB_1148, efa:EF0111, bts:Btus_1061, lbj:LBJ_2359, lpb:SH83_00360, mdx:BTO20_12475, aswu:HUW51_13725, mmi:MMAR_2782, efd:EFD32_0104, mmi:MMAR_2739, mmi:MMAR_4110, mmi:MMAR_4935, lic:LIC_11586, gpo:GPOL_c28920, mli:MULP_05152, mthn:4412656_03991, mmi:MMAR_0405, rhoz:GXP67_10580, mmi:MMAR_0112, mict:FIU95_07325, mli:MULP_04652, mmi:MMAR_3472, mmi:MMAR_2710, nbr:O3I_000045, mli:MULP_04277, tbh:Tbon_07320, mig:Metig_1419, geo:Geob_2455, chd:Calhy_2145, nca:Noca_4808